Cardiolipin Biosynthesis CL(i-15:0/i-19:0/24:0/25:0) (SMP0475171)

Organism: Homo sapiens
Category: Metabolite Pathway / Metabolic

Summary:
Cardiolipin (CL) is an important component of the inner mitochondrial membrane where it constitutes about 20% of the total lipid composition. It is essential for the optimal function of numerous enzymes that are involved in mitochondrial energy metabolism (Wikipedia). Cardiolipin biosynthesis occurs mainly in the mitochondria, but there also exists an alternative synthesis route for CDP-diacylglycerol that takes place in the endoplasmic reticulum. This second route may supplement this pathway. All membrane-localized enzymes are coloured dark green in the image. First, dihydroxyacetone phosphate (or glycerone phosphate) from glycolysis is used by the cytosolic enzyme glycerol-3-phosphate dehydrogenase [NAD(+)] to synthesize sn-glycerol 3-phosphate. Second, the mitochondrial outer membrane enzyme glycerol-3-phosphate acyltransferase esterifies an acyl-group to the sn-1 position of sn-glycerol 3-phosphate to form 1-acyl-sn-glycerol 3-phosphate (lysophosphatidic acid or LPA). Third, the enzyme 1-acyl-sn-glycerol-3-phosphate acyltransferase converts LPA into phosphatidic acid (PA or 1,2-diacyl-sn-glycerol 3-phosphate) by esterifying an acyl-group to the sn-2 position of the glycerol backbone. PA is then transferred to the inner mitochondrial membrane to continue cardiolipin synthesis. Fourth, magnesium-dependent phosphatidate cytidylyltransferase catalyzes the conversion of PA into CDP-diacylglycerol. Fifth, CDP-diacylglycerol--glycerol-3-phosphate 3-phosphatidyltransferase synthesizes phosphatidylglycerophosphate (PGP). Sixth, phosphatidylglycerophosphatase and protein-tyrosine phosphatase dephosphorylates PGP to form phosphatidylglycerol (PG). Last, cardiolipin synthase catalyzes the synthesis of cardiolipin by transferring a phosphatidyl group from a second CDP-diacylglycerol to PG. It requires a divalent metal cation cofactor.

References:
PMID 16678169, PMID 21173190, PMID 22409430, PMID 24549054, PMID 7772607, PMID 14702039, PMID 17974005